# Novobiocin biosynthesis - Cutibacterium acnes 266
KEGG pathway paw00401
Organism: Cutibacterium acnes 266 (Prokaryotes > Bacteria > Actinomycetota > Cutibacterium)
Projected from a reference pathway through KEGG orthologs, so not all of it need apply to this organism.
Class: Metabolism > Biosynthesis of other secondary metabolites

[Reactions]
- L-Tyrosine <=> 3-(4-Hydroxyphenyl)pyruvate. L-Tyrosine + 2-Oxoglutarate <=> 3-(4-Hydroxyphenyl)pyruvate + L-Glutamate (R00734, EC 2.6.1.9). Catalysed by histidinol-phosphate aminotransferase: pat (PAZ_c00360), hisC (PAZ_c12020).
- Prephenate => 3-(4-Hydroxyphenyl)pyruvate. Prephenate + NAD+ <=> 3-(4-Hydroxyphenyl)pyruvate + CO2 + NADH + H+ (R01728, EC 1.3.1.12). Catalysed by prephenate dehydrogenase: tyrA (PAZ_c12570).
